AGORA2 Clostridiaceae nov ERR2230154: Glycerophospholipid metabolism (part 1 of 2)
Organism: Clostridiaceae nov ERR2230154
176 reactions and 21 genes.

1. 14-methyl-hexa-decanoyl-ACP[acyl-carrier-protein] transferase, EC 2.3.1.180
   14-methyl-hexa-decanoyl-ACP + CoA <-> acyl carrier protein + fa12coa,Anteiso-C17:0 CoA Anteisoheptadecanoyl-CoA  (cytosol)
   Genes: ERR2230154.contigs.RAST.CDS.1306

2. 2-methylbutanoyl-CoA[acyl-carrier-protein] transferase, EC 2.3.1.180
   2-methylbutanoyl-CoA(4-) + acyl carrier protein <-> 2-methylbutanoyl-ACP,2-methylbutyryl-ACP + CoA  (cytosol)
   Genes: ERR2230154.contigs.RAST.CDS.1306

3. 12-methyl-tetra-decanoyl-ACP[acyl-carrier-protein] transferase, EC 2.3.1.180
   12-methyl-tetra-decanoyl-ACP + CoA <-> acyl carrier protein + fa4coa,Anteiso-C15:0 CoA Anteisopentadecanoyl-CoA  (cytosol)
   Genes: ERR2230154.contigs.RAST.CDS.1306

4. 2-methylpropionyl-CoA[acyl-carrier-protein] transferase, EC 2.3.1.180
   acyl carrier protein + isobutyryl-CoA(4-) <-> 2-methylpropionyl-ACP,isobutyryl-ACP + CoA  (cytosol)
   Genes: ERR2230154.contigs.RAST.CDS.1306

5. 14-methyl-pentadecanoyl-ACP[acyl-carrier-protein] transferase, EC 2.3.1.180
   14-methyl-pentadecanoyl-ACP + CoA <-> acyl carrier protein + fa6coa,Iso-C16:0 CoA Isohexadecanoyl-CoA  (cytosol)
   Genes: ERR2230154.contigs.RAST.CDS.1306

6. 15-methyl-hexa-decanoyl-ACP[acyl-carrier-protein] transferase, EC 2.3.1.180
   15-methyl-hexa-decanoyl-ACP + CoA <-> acyl carrier protein + fa11coa, Iso-C17:0 CoA Isoheptadecanoyl-CoA  (cytosol)
   Genes: ERR2230154.contigs.RAST.CDS.1306

7. 13-methyl-tetra-decanoyl-ACP[acyl-carrier-protein] transferase, EC 2.3.1.180
   13-methyl-tetra-decanoyl-ACP + CoA <-> acyl carrier protein + fa3coa,Iso-C15:0 CoA Isopentadecanoyl-CoA  (cytosol)
   Genes: ERR2230154.contigs.RAST.CDS.1306

8. 12-methyl-tridecanoyl-ACP[acyl-carrier-protein] transferase, EC 2.3.1.180
   12-methyl-tridecanoyl-ACP + CoA <-> acyl carrier protein + fa1coa,Iso-C14:0 CoA Isotetradecanoyl-CoA  (cytosol)
   Genes: ERR2230154.contigs.RAST.CDS.1306

9. 3-methylbutanoyl-CoA[acyl-carrier-protein] transferase, EC 2.3.1.180
   acyl carrier protein + Isovaleryl-CoA <-> 3-methylbutanoyl-ACP,isovaleryl-ACP + CoA  (cytosol)
   Genes: ERR2230154.contigs.RAST.CDS.1306

10. hexadecanoyl-ACP[acyl-carrier-protein] transferase, EC 2.3.1.180
   CoA + Palmitoyl-ACP (n-C16:0ACP) <-> acyl carrier protein + Palmitoyl-CoA (n-C16:0CoA)  (cytosol)
   Genes: ERR2230154.contigs.RAST.CDS.1306

11. stearyl-ACP[acyl-carrier-protein] transferase, EC 2.3.1.180
   CoA + Octadecanoyl-ACP (n-C18:0ACP) <-> acyl carrier protein + Stearoyl-CoA (n-C18:0CoA)  (cytosol)
   Genes: ERR2230154.contigs.RAST.CDS.1306

12. tetradecanoyl-ACP[acyl-carrier-protein] transferase, EC 2.3.1.180
   CoA + Myristoyl-ACP (n-C14:0ACP) <-> acyl carrier protein + Tetradecanoyl-CoA (n-C14:0CoA)  (cytosol)
   Genes: ERR2230154.contigs.RAST.CDS.1306

13. myristoyl-1-acylglycerol-3-phosphate O-acyltransferase, EC 2.3.1.51
   1-tetradecanoyl-sn-glycerol 3-phosphate + Tetradecanoyl-CoA (n-C14:0CoA) -> CoA + 1,2-ditetradecanoyl-sn-glycerol 3-phosphate  (cytosol)
   Genes: ERR2230154.contigs.RAST.CDS.964 or ERR2230154.contigs.RAST.CDS.378 or ERR2230154.contigs.RAST.CDS.2214

14. CDP-diacylglycerol synthetase (n-C14:0), EC 2.7.7.41
   CTP + H+ + 1,2-ditetradecanoyl-sn-glycerol 3-phosphate -> CDP-1,2-ditetradecanoylglycerol + Diphosphate  (cytosol)
   Genes: ERR2230154.contigs.RAST.CDS.2091

15. Phosphatidylglycerol synthase (n-C14:0), EC 2.7.8.5
   CDP-1,2-ditetradecanoylglycerol + Glycerol 3-phosphate -> CMP + H+ + Phosphatidylglycerophosphate (ditetradecanoyl, n-C14:0)  (cytosol)
   Genes: ERR2230154.contigs.RAST.CDS.2113

16. phosphatidylglycerol phosphate phosphatase (n-C14:0), EC 3.1.3.27
   H2O + Phosphatidylglycerophosphate (ditetradecanoyl, n-C14:0) -> Phosphatidylglycerol (ditetradecanoyl, n-C14:0) + phosphate  (cytosol)
   Genes: ERR2230154.contigs.RAST.CDS.787

17. myristoyl-cardiolipin synthase, EC 2.7.8.-
   2 Phosphatidylglycerol (ditetradecanoyl, n-C14:0) <-> cardiolipin (tetratetradecanoyl, n-C14:0) + Glycerol  (cytosol)
   Genes: ERR2230154.contigs.RAST.CDS.655 or ERR2230154.contigs.RAST.CDS.736

18. palmitoyl-cardiolipin synthase, EC 2.7.8.-
   2 Phosphatidylglycerol (dihexadecanoyl, n-C16:0) <-> cardiolipin (tetrahexadecanoyl, n-C16:0) + Glycerol  (cytosol)
   Genes: ERR2230154.contigs.RAST.CDS.655 or ERR2230154.contigs.RAST.CDS.736

19. stearoyl-cardiolipin synthase, EC 2.7.8.-
   2 Phosphatidylglycerol (dioctadecanoyl, n-C18:0) <-> cardiolipin (tetraoctadecanoyl, n-C18:0) + Glycerol  (cytosol)
   Genes: ERR2230154.contigs.RAST.CDS.736 or ERR2230154.contigs.RAST.CDS.655

20. anteisopentadecanoyl-cardiolipin synthase, EC 2.7.8.-
   2 Phosphatidylglycerol (12-methyl-tetradecanoyl, anteiso-C15) <-> cardiolipin (12-methyl-tetradecanoyl, anteiso-C15) + Glycerol  (cytosol)
   Genes: ERR2230154.contigs.RAST.CDS.655 or ERR2230154.contigs.RAST.CDS.736

21. anteisoheptadecanoyl-cardiolipin synthase, EC 2.7.8.-
   2 Phosphatidylglycerol (14-methyl-hexadecanoyl, anteiso-C17) <-> cardiolipin (14-methyl-hexadecanoyl, anteiso-C17) + Glycerol  (cytosol)
   Genes: ERR2230154.contigs.RAST.CDS.655 or ERR2230154.contigs.RAST.CDS.736

22. isotetradecanoyl-cardiolipin synthase, EC 2.7.8.-
   2 Phosphatidylglycerol (12-methyltridecanoyl, iso-C14) <-> cardiolipin (12-methyl-tridecanoyl, iso-C14) + Glycerol  (cytosol)
   Genes: ERR2230154.contigs.RAST.CDS.736 or ERR2230154.contigs.RAST.CDS.655

23. isopentadecanoyl-cardiolipin synthase, EC 2.7.8.-
   2 Phosphatidylglycerol (13-methyltetradecanoyl, iso-C15) <-> cardiolipin (13-methyl-tetradecanoyl, iso-C15) + Glycerol  (cytosol)
   Genes: ERR2230154.contigs.RAST.CDS.736 or ERR2230154.contigs.RAST.CDS.655

24. isohexadecanoyl-cardiolipin synthase, EC 2.7.8.-
   2 Phosphatidylglycerol (14-methylpentadecanoyl, iso-C16) <-> cardiolipin (14-methyl-pentadecanoyl, iso-C16) + Glycerol  (cytosol)
   Genes: ERR2230154.contigs.RAST.CDS.736 or ERR2230154.contigs.RAST.CDS.655

25. isoheptadecanoyl-cardiolipin synthase, EC 2.7.8.-
   2 Phosphatidylglycerol (15-methyl-hexadecanoyl, iso-C17) <-> cardiolipin (15-methyl-hexadecanoyl, iso-C17) + Glycerol  (cytosol)
   Genes: ERR2230154.contigs.RAST.CDS.655 or ERR2230154.contigs.RAST.CDS.736

26. Glycerol Kinase, EC 2.7.1.30
   ATP + Glycerol -> ADP + Glycerol 3-phosphate + H+  (cytosol)
   Genes: ERR2230154.contigs.RAST.CDS.2119 or ERR2230154.contigs.RAST.CDS.1921

27. glycerol-3-phosphate acyltransferase (C12:0), EC 2.3.1.15
   Dodecanoyl-ACP (n-C12:0ACP) + Glycerol 3-phosphate -> 1-acyl-sn-glycerol 3-phosphate(2-) + acyl carrier protein  (cytosol)
   Genes: ERR2230154.contigs.RAST.CDS.1870 and ERR2230154.contigs.RAST.CDS.2065

28. 1-tetradecanoyl-sn-glycerol 3-phosphate O-acyltransferase (n-C12:0), EC 2.3.1.51
   1-acyl-sn-glycerol 3-phosphate(2-) + Dodecanoyl-ACP (n-C12:0ACP) -> acyl carrier protein + 1,2-didodecanoyl-sn-glycerol 3-phosphate  (cytosol)
   Genes: ERR2230154.contigs.RAST.CDS.2214 or ERR2230154.contigs.RAST.CDS.964 or ERR2230154.contigs.RAST.CDS.378

29. CDP-diacylglycerol synthetase (n-C12:0), EC 2.7.7.41
   CTP + H+ + 1,2-didodecanoyl-sn-glycerol 3-phosphate -> CDP-1,2-didodecanoylglycerol + Diphosphate  (cytosol)
   Genes: ERR2230154.contigs.RAST.CDS.2091

30. Phosphatidylglycerol synthase (n-C12:0), EC 2.7.8.5
   CDP-1,2-didodecanoylglycerol + Glycerol 3-phosphate -> CMP + H+ + Phosphatidylglycerophosphate (didodecanoyl, n-C12:0)  (cytosol)
   Genes: ERR2230154.contigs.RAST.CDS.2113

31. phosphatidylglycerol phosphate phosphatase (n-C14:0), EC 3.1.3.27
   H2O + Phosphatidylglycerophosphate (didodecanoyl, n-C12:0) -> Phosphatidylglycerol (didodecanoyl, n-C12:0) + phosphate  (cytosol)
   Genes: ERR2230154.contigs.RAST.CDS.787

32. Phosphatidylserine syntase (n-C12:0), EC 2.7.8.8
   CDP-1,2-didodecanoylglycerol + L-serine -> CMP + H+ + phosphatidylserine (didodecanoyl, n-C12:0)  (cytosol)
   Genes: ERR2230154.contigs.RAST.CDS.954

33. Phosphatidylserine decarboxylase (n-C12:0), EC 4.1.1.65
   H+ + phosphatidylserine (didodecanoyl, n-C12:0) -> CO2 + phosphatidylethanolamine (didodecanoyl, n-C12:0)  (cytosol)
   Genes: ERR2230154.contigs.RAST.CDS.1098

34. Lysophospholipase L1 (2-acylglycerophosphotidate, n-C12:0), EC 3.1.1.5
   1-acyl-sn-glycerol 3-phosphate(2-) + H2O -> laurate + Glycerol 3-phosphate + H+  (cytosol)
   Genes: ERR2230154.contigs.RAST.CDS.2323

35. glycerol-3-phosphate acyltransferase (C14:0), EC 2.3.1.15
   Glycerol 3-phosphate + Myristoyl-ACP (n-C14:0ACP) -> 1-tetradecanoyl-sn-glycerol 3-phosphate + acyl carrier protein  (cytosol)
   Genes: ERR2230154.contigs.RAST.CDS.2065 and ERR2230154.contigs.RAST.CDS.1870

36. 1-tetradecanoyl-sn-glycerol 3-phosphate O-acyltransferase (n-C14:0), EC 2.3.1.51
   1-tetradecanoyl-sn-glycerol 3-phosphate + Myristoyl-ACP (n-C14:0ACP) -> acyl carrier protein + 1,2-ditetradecanoyl-sn-glycerol 3-phosphate  (cytosol)
   Genes: ERR2230154.contigs.RAST.CDS.2214 or ERR2230154.contigs.RAST.CDS.378 or ERR2230154.contigs.RAST.CDS.964

37. Lysophospholipase L1 (2-acylglycerophosphotidate, n-C14:0), EC 3.1.1.5
   1-tetradecanoyl-sn-glycerol 3-phosphate + H2O -> Glycerol 3-phosphate + H+ + tetradecanoate (n-C14:0)  (cytosol)
   Genes: ERR2230154.contigs.RAST.CDS.2323

38. glycerol-3-phosphate acyltransferase (C14:1), EC 2.3.1.15
   Glycerol 3-phosphate + cis-tetradec-7-enoyl-[acyl-carrier protein] (n-C14:1) -> 1-tetradec-7-enoyl-sn-glycerol 3-phosphate + acyl carrier protein  (cytosol)
   Genes: ERR2230154.contigs.RAST.CDS.2065 and ERR2230154.contigs.RAST.CDS.1870

39. 1-tetradec-7-enoyl-sn-glycerol 3-phosphate O-acyltransferase (n-C14:1), EC 2.3.1.51
   1-tetradec-7-enoyl-sn-glycerol 3-phosphate + cis-tetradec-7-enoyl-[acyl-carrier protein] (n-C14:1) -> acyl carrier protein + 1,2-ditetradec-7-enoyl-sn-glycerol 3-phosphate  (cytosol)
   Genes: ERR2230154.contigs.RAST.CDS.378 or ERR2230154.contigs.RAST.CDS.964 or ERR2230154.contigs.RAST.CDS.2214

40. CDP-diacylglycerol synthetase (n-C14:1), EC 2.7.7.41
   CTP + H+ + 1,2-ditetradec-7-enoyl-sn-glycerol 3-phosphate -> CDP-1,2-ditetradec-7-enoylglycerol + Diphosphate  (cytosol)
   Genes: ERR2230154.contigs.RAST.CDS.2091

41. Phosphatidylglycerol synthase (n-C14:1), EC 2.7.8.5
   CDP-1,2-ditetradec-7-enoylglycerol + Glycerol 3-phosphate -> CMP + H+ + Phosphatidylglycerophosphate (ditetradec-7-enoyl, n-C14:1)  (cytosol)
   Genes: ERR2230154.contigs.RAST.CDS.2113

42. phosphatidylglycerol phosphate phosphatase (n-C14:1), EC 3.1.3.27
   H2O + Phosphatidylglycerophosphate (ditetradec-7-enoyl, n-C14:1) -> Phosphatidylglycerol (ditetradec-7-enoyl, n-C14:1) + phosphate  (cytosol)
   Genes: ERR2230154.contigs.RAST.CDS.787

43. Phosphatidylserine syntase (n-C14:1), EC 2.7.8.8
   CDP-1,2-ditetradec-7-enoylglycerol + L-serine -> CMP + H+ + phosphatidylserine (ditetradec-7-enoyl, n-C14:1)  (cytosol)
   Genes: ERR2230154.contigs.RAST.CDS.954

44. Phosphatidylserine decarboxylase (n-C14:1), EC 4.1.1.65
   H+ + phosphatidylserine (ditetradec-7-enoyl, n-C14:1) -> CO2 + phosphatidylethanolamine (ditetradec-7-enoyl, n-C14:1)  (cytosol)
   Genes: ERR2230154.contigs.RAST.CDS.1098

45. Lysophospholipase L1 (2-acylglycerophosphotidate, n-C14:1), EC 3.1.1.5
   1-tetradec-7-enoyl-sn-glycerol 3-phosphate + H2O -> Glycerol 3-phosphate + H+ + tetradecenoate (n-C14:1)  (cytosol)
   Genes: ERR2230154.contigs.RAST.CDS.2323

46. glycerol-3-phosphate acyltransferase (C16:0), EC 2.3.1.15
   Glycerol 3-phosphate + Palmitoyl-ACP (n-C16:0ACP) -> 1-hexadecanoyl-sn-glycerol 3-phosphate + acyl carrier protein  (cytosol)
   Genes: ERR2230154.contigs.RAST.CDS.1870 and ERR2230154.contigs.RAST.CDS.2065

47. palmitoyl-1-acylglycerol-3-phosphate O-acyltransferase, EC 2.3.1.51
   1-hexadecanoyl-sn-glycerol 3-phosphate + Palmitoyl-CoA (n-C16:0CoA) -> CoA + 1,2-dihexadecanoyl-sn-glycerol 3-phosphate  (cytosol)
   Genes: ERR2230154.contigs.RAST.CDS.2214 or ERR2230154.contigs.RAST.CDS.964 or ERR2230154.contigs.RAST.CDS.378

48. CDP-diacylglycerol synthetase (n-C16:0), EC 2.7.7.41
   CTP + H+ + 1,2-dihexadecanoyl-sn-glycerol 3-phosphate -> CDP-1,2-dihexadecanoylglycerol + Diphosphate  (cytosol)
   Genes: ERR2230154.contigs.RAST.CDS.2091

49. Phosphatidylglycerol synthase (n-C16:0), EC 2.7.8.5
   CDP-1,2-dihexadecanoylglycerol + Glycerol 3-phosphate -> CMP + H+ + Phosphatidylglycerophosphate (dihexadecanoyl, n-C16:0)  (cytosol)
   Genes: ERR2230154.contigs.RAST.CDS.2113

50. phosphatidylglycerol phosphate phosphatase (n-C16:0), EC 3.1.3.27
   H2O + Phosphatidylglycerophosphate (dihexadecanoyl, n-C16:0) -> Phosphatidylglycerol (dihexadecanoyl, n-C16:0) + phosphate  (cytosol)
   Genes: ERR2230154.contigs.RAST.CDS.787

51. Phosphatidylserine syntase (n-C16:0), EC 2.7.8.8
   CDP-1,2-dihexadecanoylglycerol + L-serine -> CMP + H+ + phosphatidylserine (dihexadecanoyl, n-C16:0)  (cytosol)
   Genes: ERR2230154.contigs.RAST.CDS.954

52. Phosphatidylserine decarboxylase (n-C16:0), EC 4.1.1.65
   H+ + phosphatidylserine (dihexadecanoyl, n-C16:0) -> CO2 + phosphatidylethanolamine (dihexadecanoyl, n-C16:0)  (cytosol)
   Genes: ERR2230154.contigs.RAST.CDS.1098

53. 1-hexadecanoyl-sn-glycerol 3-phosphate O-acyltransferase (n-C16:0), EC 2.3.1.51
   1-hexadecanoyl-sn-glycerol 3-phosphate + Palmitoyl-ACP (n-C16:0ACP) -> acyl carrier protein + 1,2-dihexadecanoyl-sn-glycerol 3-phosphate  (cytosol)
   Genes: ERR2230154.contigs.RAST.CDS.2214 or ERR2230154.contigs.RAST.CDS.378 or ERR2230154.contigs.RAST.CDS.964

54. Lysophospholipase L1 (2-acylglycerophosphotidate, n-C16:0), EC 3.1.1.5
   1-hexadecanoyl-sn-glycerol 3-phosphate + H2O -> Glycerol 3-phosphate + H+ + Hexadecanoate (n-C16:0)  (cytosol)
   Genes: ERR2230154.contigs.RAST.CDS.2323

55. glycerol-3-phosphate acyltransferase (C16:1), EC 2.3.1.15
   Glycerol 3-phosphate + cis-hexadec-9-enoyl-[acyl-carrier protein] (n-C16:1) -> 1-hexadec-9-enoyl-sn-glycerol 3-phosphate + acyl carrier protein  (cytosol)
   Genes: ERR2230154.contigs.RAST.CDS.2065 and ERR2230154.contigs.RAST.CDS.1870

56. 1-hexadec-7-enoyl-sn-glycerol 3-phosphate O-acyltransferase (n-C16:1), EC 2.3.1.51
   1-hexadec-9-enoyl-sn-glycerol 3-phosphate + cis-hexadec-9-enoyl-[acyl-carrier protein] (n-C16:1) -> acyl carrier protein + 1,2-dihexadec-9-enoyl-sn-glycerol 3-phosphate  (cytosol)
   Genes: ERR2230154.contigs.RAST.CDS.964 or ERR2230154.contigs.RAST.CDS.378 or ERR2230154.contigs.RAST.CDS.2214

57. CDP-diacylglycerol synthetase (n-C16:1), EC 2.7.7.41
   CTP + H+ + 1,2-dihexadec-9-enoyl-sn-glycerol 3-phosphate -> CDP-1,2-dihexadec-9-enoylglycerol + Diphosphate  (cytosol)
   Genes: ERR2230154.contigs.RAST.CDS.2091

58. Phosphatidylglycerol synthase (n-C16:1), EC 2.7.8.5
   CDP-1,2-dihexadec-9-enoylglycerol + Glycerol 3-phosphate -> CMP + H+ + Phosphatidylglycerophosphate (dihexadec-9-enoyl, n-C16:1)  (cytosol)
   Genes: ERR2230154.contigs.RAST.CDS.2113

59. phosphatidylglycerol phosphate phosphatase (n-C16:1), EC 3.1.3.27
   H2O + Phosphatidylglycerophosphate (dihexadec-9-enoyl, n-C16:1) -> Phosphatidylglycerol (dihexadec-9-enoyl, n-C16:1) + phosphate  (cytosol)
   Genes: ERR2230154.contigs.RAST.CDS.787

60. Phosphatidylserine syntase (n-C16:1), EC 2.7.8.8
   CDP-1,2-dihexadec-9-enoylglycerol + L-serine -> CMP + H+ + phosphatidylserine (dihexadec-9-enoyl, n-C16:1)  (cytosol)
   Genes: ERR2230154.contigs.RAST.CDS.954

61. Phosphatidylserine decarboxylase (n-C16:1), EC 4.1.1.65
   H+ + phosphatidylserine (dihexadec-9-enoyl, n-C16:1) -> CO2 + phosphatidylethanolamine (dihexadec-9enoyl, n-C16:1)  (cytosol)
   Genes: ERR2230154.contigs.RAST.CDS.1098

62. Lysophospholipase L1 (2-acylglycerophosphotidate, n-C16:1), EC 3.1.1.5
   1-hexadec-9-enoyl-sn-glycerol 3-phosphate + H2O -> Glycerol 3-phosphate + H+ + Hexadecenoate (n-C16:1)  (cytosol)
   Genes: ERR2230154.contigs.RAST.CDS.2323

63. glycerol-3-phosphate acyltransferase (C18:0), EC 2.3.1.15
   Glycerol 3-phosphate + Octadecanoyl-ACP (n-C18:0ACP) -> 1-octadecanoyl-sn-glycerol 3-phosphate + acyl carrier protein  (cytosol)
   Genes: ERR2230154.contigs.RAST.CDS.1870 and ERR2230154.contigs.RAST.CDS.2065

64. stearoyl-1-acylglycerol-3-phosphate O-acyltransferase, EC 2.3.1.51
   1-octadecanoyl-sn-glycerol 3-phosphate + Stearoyl-CoA (n-C18:0CoA) -> CoA + 1,2-dioctadecanoyl-sn-glycerol 3-phosphate  (cytosol)
   Genes: ERR2230154.contigs.RAST.CDS.2214 or ERR2230154.contigs.RAST.CDS.378 or ERR2230154.contigs.RAST.CDS.964

65. CDP-diacylglycerol synthetase (n-C18:0), EC 2.7.7.41
   CTP + H+ + 1,2-dioctadecanoyl-sn-glycerol 3-phosphate -> CDP-1,2-dioctadecanoylglycerol + Diphosphate  (cytosol)
   Genes: ERR2230154.contigs.RAST.CDS.2091

66. Phosphatidylglycerol synthase (n-C18:0), EC 2.7.8.5
   CDP-1,2-dioctadecanoylglycerol + Glycerol 3-phosphate -> CMP + H+ + Phosphatidylglycerophosphate (dioctadecanoyl, n-C18:0)  (cytosol)
   Genes: ERR2230154.contigs.RAST.CDS.2113

67. phosphatidylglycerol phosphate phosphatase (n-C18:0), EC 3.1.3.27
   H2O + Phosphatidylglycerophosphate (dioctadecanoyl, n-C18:0) -> Phosphatidylglycerol (dioctadecanoyl, n-C18:0) + phosphate  (cytosol)
   Genes: ERR2230154.contigs.RAST.CDS.787

68. Phosphatidylserine syntase (n-C18:0), EC 2.7.8.8
   CDP-1,2-dioctadecanoylglycerol + L-serine -> CMP + H+ + phosphatidylserine (dioctadecanoyl, n-C18:0)  (cytosol)
   Genes: ERR2230154.contigs.RAST.CDS.954

69. Phosphatidylserine decarboxylase (n-C18:0), EC 4.1.1.65
   H+ + phosphatidylserine (dioctadecanoyl, n-C18:0) -> CO2 + phosphatidylethanolamine (dioctadecanoyl, n-C18:0)  (cytosol)
   Genes: ERR2230154.contigs.RAST.CDS.1098

70. 1-octadecanoyl-sn-glycerol 3-phosphate O-acyltransferase (n-C18:0), EC 2.3.1.51
   1-octadecanoyl-sn-glycerol 3-phosphate + Octadecanoyl-ACP (n-C18:0ACP) -> acyl carrier protein + 1,2-dioctadecanoyl-sn-glycerol 3-phosphate  (cytosol)
   Genes: ERR2230154.contigs.RAST.CDS.2214 or ERR2230154.contigs.RAST.CDS.378 or ERR2230154.contigs.RAST.CDS.964

71. Lysophospholipase L1 (2-acylglycerophosphotidate, n-C18:0), EC 3.1.1.5
   1-octadecanoyl-sn-glycerol 3-phosphate + H2O -> Glycerol 3-phosphate + H+ + octadecanoate (n-C18:0)  (cytosol)
   Genes: ERR2230154.contigs.RAST.CDS.2323

72. glycerol-3-phosphate acyltransferase (C18:1), EC 2.3.1.15
   Glycerol 3-phosphate + cis-octadec-11-enoyl-[acyl-carrier protein] (n-C18:1) -> 1-octadec-11-enoyl-sn-glycerol 3-phosphate + acyl carrier protein  (cytosol)
   Genes: ERR2230154.contigs.RAST.CDS.1870 and ERR2230154.contigs.RAST.CDS.2065

73. 1-octadec-7-enoyl-sn-glycerol 3-phosphate O-acyltransferase (n-C18:1), EC 2.3.1.51
   1-octadec-11-enoyl-sn-glycerol 3-phosphate + cis-octadec-11-enoyl-[acyl-carrier protein] (n-C18:1) -> acyl carrier protein + 1,2-dioctadec-11-enoyl-sn-glycerol 3-phosphate  (cytosol)
   Genes: ERR2230154.contigs.RAST.CDS.2214 or ERR2230154.contigs.RAST.CDS.378 or ERR2230154.contigs.RAST.CDS.964

74. CDP-diacylglycerol synthetase (n-C18:1), EC 2.7.7.41
   CTP + H+ + 1,2-dioctadec-11-enoyl-sn-glycerol 3-phosphate -> CDP-1,2-dioctadec-11-enoylglycerol + Diphosphate  (cytosol)
   Genes: ERR2230154.contigs.RAST.CDS.2091

75. Phosphatidylglycerol synthase (n-C18:1), EC 2.7.8.5
   CDP-1,2-dioctadec-11-enoylglycerol + Glycerol 3-phosphate -> CMP + H+ + Phosphatidylglycerophosphate (dioctadec-11-enoyl, n-C18:1)  (cytosol)
   Genes: ERR2230154.contigs.RAST.CDS.2113

76. phosphatidylglycerol phosphate phosphatase (n-C18:1), EC 3.1.3.27
   H2O + Phosphatidylglycerophosphate (dioctadec-11-enoyl, n-C18:1) -> Phosphatidylglycerol (dioctadec-11-enoyl, n-C18:1) + phosphate  (cytosol)
   Genes: ERR2230154.contigs.RAST.CDS.787

77. Phosphatidylserine syntase (n-C18:1), EC 2.7.8.8
   CDP-1,2-dioctadec-11-enoylglycerol + L-serine -> CMP + H+ + phosphatidylserine (dioctadec-11-enoyl, n-C18:1)  (cytosol)
   Genes: ERR2230154.contigs.RAST.CDS.954

78. Phosphatidylserine decarboxylase (n-C18:1), EC 4.1.1.65
   H+ + phosphatidylserine (dioctadec-11-enoyl, n-C18:1) -> CO2 + phosphatidylethanolamine (dioctadec-11-enoyl, n-C18:1)  (cytosol)
   Genes: ERR2230154.contigs.RAST.CDS.1098

79. Lysophospholipase L1 (2-acylglycerophosphotidate, n-C18:1), EC 3.1.1.5
   1-octadec-11-enoyl-sn-glycerol 3-phosphate + H2O -> Glycerol 3-phosphate + H+ + octadecenoate (n-C18:1)  (cytosol)
   Genes: ERR2230154.contigs.RAST.CDS.2323

80. anteisopentadecanoyl-glycerol-3-phosphate O-acyltransferase, EC 2.3.1.15
   fa4coa,Anteiso-C15:0 CoA Anteisopentadecanoyl-CoA + Glycerol 3-phosphate + H+ -> 1-anteisopentadecanoyl-sn-glycerol 3-phosphate (12-methyl-tetradecanoyl, anteiso-C15) + CoA  (cytosol)
   Genes: ERR2230154.contigs.RAST.CDS.1870 and ERR2230154.contigs.RAST.CDS.2065

81. anteisopentadecanoyl-1-acylglycerol-3-phosphate O-acyltransferase, EC 2.3.1.51
   1-anteisopentadecanoyl-sn-glycerol 3-phosphate (12-methyl-tetradecanoyl, anteiso-C15) + fa4coa,Anteiso-C15:0 CoA Anteisopentadecanoyl-CoA -> CoA + H+ + 1,2-dianteisopentadecanoyl-sn-glycerol 3-phosphate (12-methyl-tetradecanoyl, anteiso-C15)  (cytosol)
   Genes: ERR2230154.contigs.RAST.CDS.2214 or ERR2230154.contigs.RAST.CDS.378 or ERR2230154.contigs.RAST.CDS.964

82. anteisopentadecanoyl-phosphatidate cytidylyltransferase, EC 2.7.7.41
   CTP + H+ + 1,2-dianteisopentadecanoyl-sn-glycerol 3-phosphate (12-methyl-tetradecanoyl, anteiso-C15) -> CDP-1,2-dianteisopentadecanoylglycerol (12-methyl-tetradecanoyl, anteiso-C15) + Diphosphate  (cytosol)
   Genes: ERR2230154.contigs.RAST.CDS.2091

83. anteisopentadecanoyl-CDPdiacylglycerolsn-glycerol-3-phosphate 3-phosphatidyltransferase, EC 2.7.8.5
   CDP-1,2-dianteisopentadecanoylglycerol (12-methyl-tetradecanoyl, anteiso-C15) + Glycerol 3-phosphate -> CMP + H+ + Phosphatidylglycerophosphate (12-methyl-tetradecanoyl, anteiso-C15)  (cytosol)
   Genes: ERR2230154.contigs.RAST.CDS.2113

84. anteisopentadecanoyl-Phosphatidylglycerophosphate phosphohydrolase, EC 3.1.3.27
   H2O + Phosphatidylglycerophosphate (12-methyl-tetradecanoyl, anteiso-C15) -> Phosphatidylglycerol (12-methyl-tetradecanoyl, anteiso-C15) + phosphate  (cytosol)
   Genes: ERR2230154.contigs.RAST.CDS.787

85. anteisopentadecanoyl-CDPdiacylglycerol-serine O-phosphatidyltransferase, EC 2.7.8.8
   CDP-1,2-dianteisopentadecanoylglycerol (12-methyl-tetradecanoyl, anteiso-C15) + L-serine -> CMP + H+ + Phosphatidylserine (12-methyl-tetradecanoyl, anteiso-C15)  (cytosol)
   Genes: ERR2230154.contigs.RAST.CDS.954

86. anteisopentadecanoyl-phosphatidylserine decarboxylase, EC 4.1.1.65
   H+ + Phosphatidylserine (12-methyl-tetradecanoyl, anteiso-C15) -> CO2 + Phosphatidylethanolamine (12-methyl-tetradecanoyl, anteiso-C15)  (cytosol)
   Genes: ERR2230154.contigs.RAST.CDS.1098

87. anteisoheptadecanoyl-glycerol-3-phosphate O-acyltransferase, EC 2.3.1.15
   fa12coa,Anteiso-C17:0 CoA Anteisoheptadecanoyl-CoA + Glycerol 3-phosphate -> 1-anteisoheptadecanoyl-sn-glycerol 3-phosphate (14-methyl-hexadecanoyl, anteiso-C17) + CoA  (cytosol)
   Genes: ERR2230154.contigs.RAST.CDS.2065 and ERR2230154.contigs.RAST.CDS.1870

88. anteisoheptadecanoyl-1-acylglycerol-3-phosphate O-acyltransferase, EC 2.3.1.51
   1-anteisoheptadecanoyl-sn-glycerol 3-phosphate (14-methyl-hexadecanoyl, anteiso-C17) + fa12coa,Anteiso-C17:0 CoA Anteisoheptadecanoyl-CoA -> CoA + 1,2-dianteisoheptadecanoyl-sn-glycerol 3-phosphate (14-methyl-hexadecanoyl, anteiso-C17)  (cytosol)
   Genes: ERR2230154.contigs.RAST.CDS.2214 or ERR2230154.contigs.RAST.CDS.964 or ERR2230154.contigs.RAST.CDS.378

89. anteisoheptadecanoyl-phosphatidate cytidylyltransferase, EC 2.7.7.41
   CTP + H+ + 1,2-dianteisoheptadecanoyl-sn-glycerol 3-phosphate (14-methyl-hexadecanoyl, anteiso-C17) -> CDP-1,2-dianteisoheptadecanoylglycerol (14-methyl-hexadecanoyl, anteiso-C17) + Diphosphate  (cytosol)
   Genes: ERR2230154.contigs.RAST.CDS.2091